One subsystem of AAA028E20_SEED_model (celawson87/reverseEcology), a genome-scale metabolic model of an organism or community that the file does not name: 5 reactions and 3 genes.
The model file names no subsystems; reactions are grouped by the subsystem or pathway that their identifiers have in BiGG, VMH, KEGG or MetaCyc, so a group may be only a fragment of its pathway.

1. Acetyl-CoA:L-homoserine O-acetyltransferase, EC 2.3.1.31
   L-Homoserine + Acetyl-CoA -> O-Acetyl-L-homoserine + CoA  (cytosol_0)
   Genes: kb|g.261690.CDS.599

2. O-Acetyl-L-homoserine acetate-lyase (adding methanethiol), EC 2.5.1.49
   O-Acetyl-L-homoserine + H2S2O3 + trdrd -> trdox + Homocysteine + Sulfite + Acetate  (cytosol_0)
   Genes: kb|g.261690.CDS.588

3. O-Acetyl-L-homoserine acetate-lyase (adding methanethiol), EC 4.2.99.10
   O-Acetyl-L-homoserine + H2S -> H+ + Homocysteine + Acetate  (cytosol_0)
   Genes: kb|g.261690.CDS.588

4. ATP:L-methione S-adenosyltransferase, EC 2.5.1.6
   L-Methionine + ATP + H2O -> Phosphate + S-Adenosyl-L-methionine + PPi  (cytosol_0)
   Genes: kb|g.261690.CDS.290

5. O-Succinyl-L-homoserine succinate-lyase (adding cysteine), EC 2.5.1.48
   H2S + O-Succinyl-L-homoserine -> H+ + Succinate + Homocysteine  (cytosol_0)
   Genes: kb|g.261690.CDS.588

Subsystem: Cysteine and methionine metabolism